A KEGG organism pathway
Organism: Sphingopyxis sp. FD7 (Prokaryotes > Bacteria > Alphaproteobacteria > Sphingopyxis)
Derived from the reference map by orthology, which does not show that the pathway is active here.
Only part of this genome's gene assignments is listed here.

[Reaction sequence 1]
(1) Triacylglycerol => 1,2-Diacyl-sn-glycerol. Triacylglycerol + H2O <=> 1,2-Diacyl-sn-glycerol + Fatty acid (R02250, EC 3.1.1.3). Catalysed by TAG lipase / steryl ester hydrolase / phospholipase A2 / LPA acyltransferase: SPYCA_2278.
(2) 1,2-Diacyl-sn-glycerol => 1-Acylglycerol. 1,2-Diacyl-sn-glycerol + H2O <=> 1-Acylglycerol + Fatty acid (R02687, EC 3.1.1.3). Catalysed by TAG lipase / steryl ester hydrolase / phospholipase A2 / LPA acyltransferase: SPYCA_2278.
(3) 1-Acylglycerol => Glycerol. 1-Acylglycerol + H2O <=> Glycerol + Fatty acid (R01351, EC 3.1.1.23). Catalysed by acylglycerol lipase: SPYCA_2277.

[Further reactions]
  sn-Glycerol 3-phosphate => 1-Acyl-sn-glycerol 3-phosphate. sn-Glycerol 3-phosphate + Acyl-CoA <=> 1-Acyl-sn-glycerol 3-phosphate + CoA (R00851, EC 2.3.1.15). Catalysed by glycerol-3-phosphate O-acyltransferase: SPYCA_2280.
  1-Acyl-sn-glycerol 3-phosphate => Phosphatidate. Phosphatidate + CoA <=> 1-Acyl-sn-glycerol 3-phosphate + Acyl-CoA (R02241, EC 2.3.1.51). Catalysed by TAG lipase / steryl ester hydrolase / phospholipase A2 / LPA acyltransferase: SPYCA_2278.
  Glycerol => sn-Glycerol 3-phosphate. ATP + Glycerol <=> ADP + sn-Glycerol 3-phosphate (R00847, EC 2.7.1.30). Catalysed by glycerol kinase: SPYCA_0574.
  Acyl phosphate + sn-Glycerol 3-phosphate => 1-Acyl-sn-glycerol 3-phosphate. Acyl phosphate + sn-Glycerol 3-phosphate <=> 1-Acyl-sn-glycerol 3-phosphate + Orthophosphate (R12241, EC 2.3.1.275). Catalysed by acyl phosphate:glycerol-3-phosphate acyltransferase: plsY (SPYCA_1108).
  1,2-Diacyl-sn-glycerol => 1,2-Diacyl-3-alpha-D-glucosyl-sn-glycerol. UDP-glucose + 1,2-Diacyl-sn-glycerol <=> UDP + 1,2-Diacyl-3-alpha-D-glucosyl-sn-glycerol (R10850, EC 2.4.1.337). Catalysed by 1,2-diacylglycerol 3-alpha-glucosyltransferase/glucuronosyltransferase: SPYCA_2138.
  D-Glyceraldehyde <=> D-Glycerate. D-Glyceraldehyde + NAD+ + H2O <=> D-Glycerate + NADH + H+ (R01752, EC 1.2.1.3). Catalysed by aldehyde dehydrogenase (NAD+): SPYCA_0211.
  Acyl-[acyl-carrier protein] => Acyl phosphate. Acyl-[acyl-carrier protein] + Orthophosphate <=> Acyl phosphate + Acyl-carrier protein (R12240, EC 2.3.1.274). Catalysed by phosphate acyltransferase: plsX (SPYCA_1564).

The pathway described above: Glycerolipid metabolism - Sphingopyxis sp. FD7
KEGG pathway spfd00561
Class: Metabolism > Lipid metabolism

[Modules complete in this genome]
  Acylglycerol degradation (M00098)
